L-idonate degradation in Bradyrhizobium sp.
Subsystem of KBase model GCF_900011245.1, a genome-scale metabolic model of Bradyrhizobium sp.. It holds 3 reactions and 3 genes.
The model file names no subsystems; reactions are grouped by the subsystem or pathway that their identifiers have in BiGG, VMH, KEGG or MetaCyc, so a group may be only a fragment of its pathway.

reaction | equation | compartment | EC | gene rule | PMID
D-Gluconate:NADP+ 5-oxidoreductase | NADP + GLCN <-> NADPH + H+ + 5-Dehydrogluconate | cytosol | 1.1.1.69 | BN2626_RS30850 | -
L-Idonate:NADP oxidoreductase | NADP + L-Idonate <-> NADPH + H+ + 5-Dehydrogluconate | cytosol | 1.1.1.128, 1.1.1.264 | BN2626_RS30845 and BN2626_RS23525 | -
L-Idonate:NAD oxidoreductase | NAD + L-Idonate <-> NADH + H+ + 5-Dehydrogluconate | cytosol | 1.1.1.264, 1.1.1.366 | BN2626_RS30845 and BN2626_RS23525 | -